Biotin metabolism in Chlamydia psittaci 01DC12
Subsystem of Path2Models BMID000000142128, a genome-scale metabolic model of Chlamydia psittaci 01DC12. It holds 15 reactions and 10 genes.
The model assigns no subsystems; reactions are grouped by the KEGG pathway of their KEGG reaction, so a group may be only a fragment of its pathway. Arrows are two-way because the pipeline did not curate directions.

- H(+) + AMP + Holo-[carboxylase] ⇌ biotinyl-5'-AMP + Apo-[carboxylase] in the intracellular. Biotinyl-5'-AMP:apo-[carboxylase] ligase (AMP-forming) (EC 6.3.4.10, 6.3.4.11, 6.3.4.15, 6.3.4.9), encoded by BN356_8901.
- H(+) + ATP + biotin ⇌ diphosphate(3-) + biotinyl-5'-AMP in the intracellular. biotin:CoA ligase (AMP-forming) (EC 6.2.1.11, 6.3.4.10, 6.3.4.11, 6.3.4.15, 6.3.4.9), encoded by BN356_8901.
- 2 H(+) + dethiobiotin(1-) + 2 S-adenosyl-L-methionine + 2 e(-) + a sulfur acceptor ⇌ biotin + 2 5'-deoxyadenosine + 2 L-methionine zwitterion in the intracellular. dethiobiotin:sulfur sulfurtransferase (EC 2.8.1.6), encoded by BN356_7061.
- 3 H(+) + dethiobiotin(1-) + ADP + phosphate ⇌ 7,8-diaminononanoate cation + CO(2) + ATP in the intracellular. 7,8-Diaminononanoate:carbon-dioxide cyclo-ligase (EC 6.3.3.3), encoded by BN356_7081.
- H(+) + L-alanine zwitterion + pimeloyl-CoA(5-) ⇌ 8-amino-7-oxononanoic acid zwitterion + CoA + CO(2) in the intracellular. 6-Carboxyhexanoyl-CoA:L-alanine C-carboxyhexanoyltransferase (decarboxylating) (EC 2.3.1.47), encoded by BN356_7071 or BN356_8301.
- 8-amino-7-oxononanoic acid zwitterion + S-adenosyl-L-methionine ⇌ 7,8-diaminononanoate cation + S-adenosyl-4-methylthio-2-oxobutanoate in the intracellular. S-Adenosyl-L-methionine:8-amino-7-oxononanoate aminotransferase (EC 2.6.1.62), encoded by BN356_7091.
- 8-amino-7-oxononanoic acid zwitterion + CO(2) + holo-[acyl-carrier protein] ⇌ Pimelyl-[acyl-carrier protein] + L-alanine zwitterion in the intracellular. RXN-11484.c (EC 2.3.1.47), encoded by BN356_7071 or BN356_8301.
- CO(2) + holo-[acyl-carrier protein] + 3-Ketopimeloyl-[acp] methyl ester ⇌ carboxyacetyl-[acyl-carrier protein] + Glutaryl-[acp] methyl ester in the intracellular. glutaryl-[acp]-methyl-ester:malonyl-[acyl-carrier protein] C-acyltransferase (decarboxylating) (EC 2.3.1.179, 2.3.1.41), encoded by BN356_8371.
- H(+) + NADPH + Enoylglutaryl-[acp] methyl ester ⇌ NADP(+) + Glutaryl-[acp] methyl ester in the intracellular. glutaryl-[acp]-methyl-ester:NADP+ oxidoreductase (EC 1.3.1.10), encoded by BN356_3851.
- H(+) + NADPH + 3-Ketoglutaryl-[acp] methyl ester ⇌ NADP(+) + 3-Hydroxyglutaryl-[acp] methyl ester in the intracellular. 3-hydroxyglutaryl-[acp]-methyl-ester:NADP+ oxidoreductase (EC 1.1.1.100), encoded by BN356_4821.
- H2O + Enoylglutaryl-[acp] methyl ester ⇌ 3-Hydroxyglutaryl-[acp] methyl ester in the intracellular. 3-hydroxyglutaryl-[acp]-methyl-ester hydro-lyase (EC 4.2.1.59), encoded by BN356_0941.
- H(+) + NADPH + 3-Ketopimeloyl-[acp] methyl ester ⇌ NADP(+) + 3-Hydroxypimeloyl-[acp] methyl ester in the intracellular. 3-hydroxypimeloyl-[acp]-methyl-ester:NADP+ oxidoreductase (EC 1.1.1.100), encoded by BN356_4821.
- H2O + Enoylpimeloyl-[acp] methyl ester ⇌ 3-Hydroxypimeloyl-[acp] methyl ester in the intracellular. 3-hydroxypimeloyl-[acp]-methyl-ester hydro-lyase (EC 4.2.1.59), encoded by BN356_0941.
- H(+) + NADPH + Enoylpimeloyl-[acp] methyl ester ⇌ Pimelyl-[acyl-carrier protein] methyl ester + NADP(+) in the intracellular. pimelyl-[acyl-carrier protein]-methyl-ester:NADP+ oxidoreductase (EC 1.3.1.10), encoded by BN356_3851.
- CO(2) + holo-[acyl-carrier protein] + 3-Ketoglutaryl-[acp] methyl ester ⇌ carboxyacetyl-[acyl-carrier protein] + Malonyl-[acp] methyl ester in the intracellular. malonyl-[acyl-carrier protein]-methyl-ester:malonyl-[acyl-carrier protein] C-acyltransferase (EC 2.3.1.179, 2.3.1.41), encoded by BN356_8371.